One subsystem of Lactobacillus plantarum subsp. plantarum strain wikim18 (Tjmoutinho/Lactobacillus), a genome-scale metabolic model of Lactiplantibacillus plantarum subsp. plantarum: 8 reactions and 9 genes.
The model file names no subsystems; reactions are grouped by the subsystem or pathway that their identifiers have in BiGG, VMH, KEGG or MetaCyc, so a group may be only a fragment of its pathway.

reaction | equation | compartment | EC | gene rule | PMID
(R)-Glycerate:NAD+ oxidoreductase | NAD + Glycerate <-> NADH + H+ + Tartronate semialdehyde | cytosol | 1.1.1.60 | (337330_._6_._peg_._2567 or 337330_._6_._peg_._2568) or (337330_._6_._peg_._2567 or 337330_._6_._peg_._2568) | -
(R)-Glycerate:NADP+ oxidoreductase | NADP + Glycerate <-> NADPH + H+ + Tartronate semialdehyde | cytosol | 1.1.1.60 | (337330_._6_._peg_._2567 or 337330_._6_._peg_._2568) or (337330_._6_._peg_._2567 or 337330_._6_._peg_._2568) | -
(R,R)-tartrate hydro-lyase (oxaloacetate-forming) | Tartrate -> H2O + Oxaloacetate | cytosol | 4.2.1.32 | 337330_._6_._peg_._401 or 337330_._6_._peg_._402 | -
Glycolate:NADP+ oxidoreductase | NADP + Glycolate <-> NADPH + Glyoxalate + H+ | cytosol | 1.1.1.26, 1.1.1.79 | 337330_._6_._peg_._1017 and 337330_._6_._peg_._1017 | -
Glycolate:NAD+ oxidoreductase | NAD + Glycolate <-> NADH + Glyoxalate + H+ | cytosol | 1.1.1.26, 1.1.1.29, 1.1.99.14 | (337330_._6_._peg_._1017 and 337330_._6_._peg_._1017) or 337330_._6_._peg_._1017 | -
4-hydroxy-2-oxoglutarate glyoxylate-lyase (pyruvate-forming) | 4-Hydroxy-2-oxoglutarate <-> Pyruvate + Glyoxalate | cytosol | 4.1.3.16, 4.1.3.42 | (337330_._6_._peg_._1997 and 337330_._6_._peg_._1997) or 337330_._6_._peg_._1997 | -
glycine synthase | NAD + Glycine + Tetrahydrofolate <-> NADH + CO2 + NH3 + 5-10-Methylenetetrahydrofolate | cytosol | 1.4.4.2, 1.8.1.4, 2.1.2.10 | 337330_._6_._peg_._683 | -
hydroxypyruvate carboxy-lyase (glycolaldehyde-forming) | H+ + Hydroxypyruvate <-> CO2 + Glycolaldehyde | cytosol | 4.1.1.40 | 337330_._6_._peg_._1035 or 337330_._6_._peg_._2980 | -

Subsystem: Glyoxylate and dicarboxylate metabolism